Path2Models BMID000000142296: Carbon fixation in photosynthetic organisms
Organism: Streptococcus suis SS12
15 reactions and 12 genes.
The model assigns no subsystems; reactions are grouped by the KEGG pathway of their KEGG reaction, so a group may be only a fragment of its pathway. Arrows are two-way because the pipeline did not curate directions.

1. D-fructose-1,6-bisphosphate D-glyceraldehyde-3-phosphate-lyase (glycerone-phosphate-forming), EC 4.1.2.13
   D-fructofuranose 1,6-bisphosphate(4-) <-> D-glyceraldehyde 3-phosphate + glycerone phosphate  (intracellular)
   Genes: SSU12_0318

2. D-glyceraldehyde-3-phosphate:NAD+ oxidoreductase (phosphorylating), EC 1.2.1.12, 1.2.1.13, 1.2.1.59
   H(+) + NADH(2-) + 3-phosphonato-D-glyceroyl phosphate(4-) <-> D-glyceraldehyde 3-phosphate + NAD(+) + phosphate  (intracellular)
   Genes: SSU12_0153

3. D-glyceraldehyde-3-phosphate aldose-ketose-isomerase, EC 5.3.1.1
   glycerone phosphate <-> D-glyceraldehyde 3-phosphate  (intracellular)
   Genes: SSU12_0491

4. Sedoheptulose-7-phosphate:D-glyceraldehyde-3-phosphate glycolaldehyde transferase, EC 2.2.1.1
   sedoheptulose 7-phosphate(2-) + D-glyceraldehyde 3-phosphate <-> D-xylulose 5-phosphate(2-) + D-ribose 5-phosphate  (intracellular)
   Genes: SSU12_0185 or SSU12_0186 or SSU12_1988

5. D-ribose-5-phosphate aldose-ketose-isomerase, EC 5.3.1.20, 5.3.1.6
   D-ribulose 5-phosphate(2-) <-> D-ribose 5-phosphate  (intracellular)
   Genes: SSU12_1337

6. D-Ribulose-5-phosphate 3-epimerase, EC 5.1.3.1
   D-xylulose 5-phosphate(2-) <-> D-ribulose 5-phosphate(2-)  (intracellular)
   Genes: SSU12_1931

7. D-Fructose 6-phosphate:D-glyceraldehyde-3-phosphate glycolaldehyde transferase, EC 2.2.1.1
   D-xylulose 5-phosphate(2-) + D-erythrose 4-phosphate(2-) <-> D-glyceraldehyde 3-phosphate + beta-D-fructofuranose 6-phosphate(2-)  (intracellular)
   Genes: SSU12_0185 or SSU12_0186 or SSU12_1988

8. D-glyceraldehyde-3-phosphate:NADP+ oxidoreductase (phosphorylating), EC 1.2.1.13, 1.2.1.59
   H(+) + 3-phosphonato-D-glyceroyl phosphate(4-) + NADPH <-> NADP(+) + D-glyceraldehyde 3-phosphate + phosphate  (intracellular)
   Genes: SSU12_0153

9. D-Fructose-1,6-bisphosphate 1-phosphohydrolase, EC 3.1.3.11
   H2O + D-fructofuranose 1,6-bisphosphate(4-) <-> beta-D-fructofuranose 6-phosphate(2-) + phosphate  (intracellular)
   Genes: SSU12_0502

10. Sedoheptulose 1,7-bisphosphate D-glyceraldehyde-3-phosphate-lyase, EC 4.1.2.-, 4.1.2.13
   D-erythrose 4-phosphate(2-) + glycerone phosphate <-> sedoheptulose 1,7-bisphosphate(4-)  (intracellular)
   Genes: SSU12_0318

11. ATP:3-phospho-D-glycerate 1-phosphotransferase, EC 2.7.2.3
   3-phosphonato-D-glyceroyl phosphate(4-) + ADP <-> 3-phospho-D-glycerate + ATP  (intracellular)
   Genes: SSU12_0154

12. L-Alanine:2-oxoglutarate aminotransferase, EC 2.6.1.2
   pyruvate + L-glutamate <-> 2-oxoglutarate + L-alanine zwitterion  (intracellular)
   Genes: SSU12_0326

13. L-Aspartate:2-oxoglutarate aminotransferase, EC 2.6.1.1
   oxaloacetate + L-glutamate <-> 2-oxoglutarate + L-aspartate(1-)  (intracellular)
   Genes: SSU12_0326

14. phosphate:oxaloacetate carboxy-lyase (adding phosphate;phosphoenolpyruvate-forming), EC 4.1.1.31
   H(+) + oxaloacetate + phosphate <-> CO(2) + H2O + phosphoenolpyruvate  (intracellular)
   Genes: SSU12_0487

15. ATP:oxaloacetate carboxy-lyase (transphosphorylating;phosphoenolpyruvate-forming), EC 4.1.1.49
   CO(2) + ADP + phosphoenolpyruvate <-> ATP + oxaloacetate  (intracellular)
   Genes: SSU12_0487

Genes: SSU12_0318, SSU12_0153, SSU12_0491, SSU12_0154, SSU12_0185, SSU12_0186, SSU12_1988, SSU12_1337, SSU12_1931, SSU12_0326, SSU12_0487, SSU12_0502